coenzyme A biosynthesis I (prokaryotic) in an organism or community that the file does not name
Subsystem of TRUNC_070 (petemeng/metagenomics-best-practices), a genome-scale metabolic model of an organism or community that the file does not name. It holds 5 reactions and 2 genes.

1. (R)-4'-Phosphopantothenate:L-cysteine ligase, EC 6.3.2.5
   CTP + L-Cysteine + 4-phosphopantothenate → 2 H+ + PPi + CMP + (R)-4'-Phosphopantothenoyl-L-cysteine  (cytosol)
   Genes: TRUNC_070__k141_50134_59

2. N-[(R)-4'-Phosphopantothenoyl]-L-cysteine carboxy-lyase, EC 4.1.1.36
   H+ + (R)-4'-Phosphopantothenoyl-L-cysteine → CO2 + Phosphopantetheine  (cytosol)
   Genes: TRUNC_070__k141_50134_59

3. ATP:pantetheine-4'-phosphate adenylyltransferase, EC 2.7.7.3
   ATP + Phosphopantetheine ⇌ Dephospho-CoA + PPi  (cytosol)

4. ATP:dephospho-CoA 3'-phosphotransferase, EC 2.7.1.24
   ATP + Dephospho-CoA → H+ + ADP + CoA  (cytosol)
   Genes: TRUNC_070__k141_21507_112

5. (R)-4'-Phosphopantothenate:L-cysteine ligase, EC 6.3.2.5
   ATP + L-Cysteine + 4-phosphopantothenate → 2 H+ + AMP + PPi + (R)-4'-Phosphopantothenoyl-L-cysteine  (cytosol)
   Genes: TRUNC_070__k141_50134_59